A KEGG organism pathway
Organism: Ostrinia nubilalis (European corn borer) (Eukaryotes > Animals > Insects > Lepidoptera) (part 1 of 2)
Projected from a reference pathway through KEGG orthologs, so not all of it need apply to this organism.

Reaction sequence 1
(1) Glycine <=> 5-Aminolevulinate. Succinyl-CoA + Glycine <=> 5-Aminolevulinate + CoA + CO2 (R00830, EC 2.3.1.37). Catalysed by 5-aminolevulinate synthase: Alas (135074044).
(2) 5-Aminolevulinate <=> Porphobilinogen. 2 5-Aminolevulinate <=> Porphobilinogen + 2 H2O (R00036, EC 4.2.1.24). Catalysed by porphobilinogen synthase: 135079483.
(3) Porphobilinogen <=> Hydroxymethylbilane. 4 Porphobilinogen + H2O <=> Hydroxymethylbilane + 4 Ammonia (R00084, EC 2.5.1.61). Catalysed by hydroxymethylbilane synthase: l(3)02640 (135084627).
(4) Hydroxymethylbilane <=> Uroporphyrinogen III. Hydroxymethylbilane <=> Uroporphyrinogen III + H2O (R03165, EC 4.2.1.75). Catalysed by uroporphyrinogen-III synthase: Uros1 (135079771).
(5) Uroporphyrinogen III <=> Coproporphyrinogen III. Uroporphyrinogen III <=> Coproporphyrinogen III + 4 CO2 (R03197, EC 4.1.1.37). Catalysed by uroporphyrinogen decarboxylase: Urod (135073261).
(6) Coproporphyrinogen III <=> Protoporphyrinogen IX. Coproporphyrinogen III + Oxygen <=> Protoporphyrinogen IX + 2 CO2 + 2 H2O (R03220, EC 1.3.3.3). Catalysed by coproporphyrinogen III oxidase: Coprox (135076025).
(7) Protoporphyrinogen IX <=> Protoporphyrin. Protoporphyrinogen IX + 3 Oxygen <=> Protoporphyrin + 3 Hydrogen peroxide (R03222, EC 1.3.3.4). Catalysed by protoporphyrinogen/coproporphyrinogen III oxidase: Ppox (135073705).
(8) Protoporphyrin <=> Heme. Protoporphyrin + Fe2+ <=> Heme + 2 H+ (R00310, EC 4.98.1.1). Catalysed by protoporphyrin/coproporphyrin ferrochelatase: FeCH (135085535).

Reaction sequence 2
(1) Acetyl-CoA <=> Acetoacetyl-CoA. 2 Acetyl-CoA <=> CoA + Acetoacetyl-CoA (R00238, EC 2.3.1.16, 2.3.1.9). Catalysed by acetyl-CoA C-acetyltransferase: Acat1 (135076266); acetyl-CoA acyltransferase 2: 135079619, yip2 (135079804), 135079805; acetyl-CoA acyltransferase: Mtpbeta (135082794).
(2) Acetoacetyl-CoA + Acetyl-CoA <=> (S)-3-Hydroxy-3-methylglutaryl-CoA. (S)-3-Hydroxy-3-methylglutaryl-CoA + CoA <=> Acetyl-CoA + H2O + Acetoacetyl-CoA (R01978, EC 2.3.3.10). Catalysed by hydroxymethylglutaryl-CoA synthase: Hmg-s (135080065).
(3) (S)-3-Hydroxy-3-methylglutaryl-CoA <=> (R)-Mevalonate. (R)-Mevalonate + CoA + 2 NADP+ <=> (S)-3-Hydroxy-3-methylglutaryl-CoA + 2 NADPH + 2 H+ (R02082, EC 1.1.1.34). Catalysed by hydroxymethylglutaryl-CoA reductase (NADPH): Hmgcr (135084887).
(4) (R)-Mevalonate <=> (R)-5-Phosphomevalonate. ATP + (R)-Mevalonate <=> ADP + (R)-5-Phosphomevalonate (R02245, EC 2.7.1.36). Catalysed by mevalonate kinase: Mk (135082071).
(5) (R)-5-Phosphomevalonate <=> (R)-5-Diphosphomevalonate. ATP + (R)-5-Phosphomevalonate <=> ADP + (R)-5-Diphosphomevalonate (R03245, EC 2.7.4.2). Catalysed by phosphomevalonate kinase: Mpk (135079117).
(6) (R)-5-Diphosphomevalonate <=> Isopentenyl diphosphate. ATP + (R)-5-Diphosphomevalonate <=> ADP + Orthophosphate + Isopentenyl diphosphate + CO2 (R01121, EC 4.1.1.33). Catalysed by diphosphomevalonate decarboxylase: Mvd (135078767).
(7) Isopentenyl diphosphate <=> Dimethylallyl diphosphate (R01123, EC 5.3.3.2). Catalysed by isopentenyl-diphosphate Delta-isomerase: Idi (135080554).

Reaction sequence 3
(1) Dimethylallyl diphosphate + Isopentenyl diphosphate <=> Geranyl diphosphate. Dimethylallyl diphosphate + Isopentenyl diphosphate <=> Diphosphate + Geranyl diphosphate (R01658, EC 2.5.1.1). Catalysed by farnesyl diphosphate synthase: 135079958, 135079961, 135079962, 135079964; geranylgeranyl diphosphate synthase, type III: qm (135073755).
(2) Geranyl diphosphate + Isopentenyl diphosphate <=> trans,trans-Farnesyl diphosphate. Geranyl diphosphate + Isopentenyl diphosphate <=> Diphosphate + trans,trans-Farnesyl diphosphate (R02003, EC 2.5.1.10). Catalysed by farnesyl diphosphate synthase: 135079958, 135079961, 135079962, 135079964; geranylgeranyl diphosphate synthase, type III: qm.
(3) trans,trans-Farnesyl diphosphate + Isopentenyl diphosphate <=> Geranylgeranyl diphosphate. trans,trans-Farnesyl diphosphate + Isopentenyl diphosphate <=> Diphosphate + Geranylgeranyl diphosphate (R02061, EC 2.5.1.29). Catalysed by geranylgeranyl diphosphate synthase, type III: qm.

Reaction sequence 4 (genes listed for only part of it)
(1) D-Ribulose 1,5-bisphosphate <=> 2-Phosphoglycolate + 3-Phospho-D-glycerate. Reaction R03140. No gene is listed for this step.
(2) 2-Phosphoglycolate <=> Glycolate. 2-Phosphoglycolate + H2O <=> Glycolate + Orthophosphate (R01334, EC 3.1.3.18). Catalysed by phosphoglycolate phosphatase: 135077177.
(3) Glycolate + Oxygen <=> Glyoxylate + Hydrogen peroxide (R00475, EC 1.1.3.15). Catalysed by (S)-2-hydroxy-acid oxidase: Hao (135086552).
(4) Hydrogen peroxide <=> Oxygen. 2 Hydrogen peroxide <=> Oxygen + 2 H2O (R00009, EC 1.11.1.6). Catalysed by catalase: 135071311, 135071548, 135072288, 135075834, Cat (135086643).
(5) From the product of step 3: Glyoxylate + L-Glutamate <=> 2-Oxoglutarate + Glycine. Glycine + 2-Oxoglutarate <=> Glyoxylate + L-Glutamate (R00372, EC 2.6.1.44). Catalysed by alanine-glyoxylate transaminase / (R)-3-amino-2-methylpropionate-pyruvate transaminase: 135077717, 135086785; alanine-glyoxylate transaminase / serine-glyoxylate transaminase / serine-pyruvate transaminase: Agxt (135075568).
  Alternative to step 5: Glyoxylate => Glycine. L-Alanine + Glyoxylate <=> Pyruvate + Glycine (R00369, EC 2.6.1.44). Catalysed by alanine-glyoxylate transaminase / (R)-3-amino-2-methylpropionate-pyruvate transaminase: 135077717, 135086785; alanine-glyoxylate transaminase / serine-glyoxylate transaminase / serine-pyruvate transaminase: Agxt.
(6) Glycine <=> L-Serine. 5,10-Methylenetetrahydrofolate + Glycine + H2O <=> Tetrahydrofolate + L-Serine (R00945, EC 2.1.2.1). Catalysed by glycine hydroxymethyltransferase: Shmt (135074643).
(7) L-Serine + Glyoxylate <=> Hydroxypyruvate + Glycine (R00588, EC 2.6.1.45). Catalysed by alanine-glyoxylate transaminase / serine-glyoxylate transaminase / serine-pyruvate transaminase: Agxt.
(8) Hydroxypyruvate <=> D-Glycerate. D-Glycerate + NAD+ <=> Hydroxypyruvate + NADH + H+ (R01388, EC 1.1.1.81). Catalysed by glyoxylate/hydroxypyruvate reductase: 135078967, 135078969, 135078980. Alternatively: D-Glycerate + NADP+ <=> Hydroxypyruvate + NADPH + H+ (R01392, EC 1.1.1.79, 1.1.1.81). Catalysed by glyoxylate/hydroxypyruvate reductase: 135078967, 135078969, 135078980.
(9) D-Glycerate <=> 3-Phospho-D-glycerate. Reaction R01514. No gene is listed for this step.
(10) From the product of step 7: Glycine <=> Ammonia. Glycine + Tetrahydrofolate + NAD+ <=> 5,10-Methylenetetrahydrofolate + Ammonia + CO2 + NADH + H+ (R01221, EC 1.4.1.27). Catalysed by glycine cleavage system P protein (glycine dehydrogenase): 135088654; dihydrolipoyl dehydrogenase: DLDH (135071087); glycine cleavage system T protein (aminomethyltransferase): 135081549; glycine cleavage system H protein: 135077411, 135087247.

Reaction sequence 5 (genes listed for only part of it)
(1) Ammonia <=> L-Glutamine. ATP + L-Glutamate + Ammonia <=> ADP + Orthophosphate + L-Glutamine (R00253, EC 6.3.1.2). Catalysed by glutamine synthetase: 135072033, 135072034, 135087048, 135088665.
(2) L-Glutamine <=> Carbamoyl phosphate. 2 ATP + L-Glutamine + HCO3- + H2O <=> 2 ADP + Orthophosphate + L-Glutamate + Carbamoyl phosphate (R00575, EC 6.3.5.5). Catalysed by carbamoyl-phosphate synthase / aspartate carbamoyltransferase / dihydroorotase: rudimentary (135071822).
(3) Carbamoyl phosphate <=> L-Citrulline. Carbamoyl phosphate + L-Ornithine <=> Orthophosphate + L-Citrulline (R01398, EC 2.1.3.3). Catalysed by ornithine carbamoyltransferase: 135083963.
(4) L-Citrulline <=> N-(L-Arginino)succinate. ATP + L-Citrulline + L-Aspartate <=> AMP + Diphosphate + N-(L-Arginino)succinate (R01954, EC 6.3.4.5). Catalysed by argininosuccinate synthase: Ass (135080623).
(5) N-(L-Arginino)succinate <=> L-Arginine. N-(L-Arginino)succinate <=> Fumarate + L-Arginine (R01086, EC 4.3.2.1). Catalysed by argininosuccinate lyase: Argl (135071811).
(6) L-Arginine <=> CO2 + Ammonia. Reaction R13308. No gene is listed for this step.

Reaction sequence 6 (genes listed for only part of it)
(1) Acetyl-CoA + Oxaloacetate <=> Citrate. Citrate + CoA <=> Acetyl-CoA + H2O + Oxaloacetate (R00351, EC 2.3.3.1). Catalysed by citrate synthase: kdn (135086702).
(2) Citrate <=> cis-Aconitate. Citrate <=> cis-Aconitate + H2O (R01325, EC 4.2.1.3). Catalysed by aconitate hydratase: mAcon1 (135074697), 135085312.
(3) cis-Aconitate <=> Isocitrate. Isocitrate <=> cis-Aconitate + H2O (R01900, EC 4.2.1.3). Catalysed by aconitate hydratase: mAcon1, 135085312.
(4) Isocitrate <=> Glyoxylate. Reaction R00479. No gene is listed for this step.
(5) Acetyl-CoA + Glyoxylate => (S)-Malate. Reaction R00472 or R00473 then R10612. No gene is listed for this step.
(6) (S)-Malate <=> Oxaloacetate. (S)-Malate + NAD+ <=> Oxaloacetate + NADH + H+ (R00342, EC 1.1.1.37). Catalysed by malate dehydrogenase: Mdh1 (135072675); malate dehydrogenase: 135075544, 135078939, Mdh2 (135082075).

Further reactions
  Delta7-Avenasterol <=> 5-Dehydroavenasterol. Delta7-Avenasterol + 2 Ferrocytochrome b5 + Oxygen + 2 H+ <=> 5-Dehydroavenasterol + 2 Ferricytochrome b5 + 2 H2O (R07486, EC 1.14.19.20). Catalysed by Delta7-sterol 5-desaturase: 135074052.
  Isofucosterol <=> beta-Sitosterol. Isofucosterol + NADPH + H+ <=> beta-Sitosterol + NADP+ (R07488, EC 1.3.1.-). Catalysed by Delta24-sterol reductase: 135079788, 135084254.
  Episterol <=> 5-Dehydroepisterol. Episterol + 2 Ferrocytochrome b5 + Oxygen + 2 H+ <=> 5-Dehydroepisterol + 2 Ferricytochrome b5 + 2 H2O (R07491, EC 1.14.19.20). Catalysed by Delta7-sterol 5-desaturase: 135074052.
  24-Methylenecholesterol <=> Campesterol. 24-Methylenecholesterol + NADPH + H+ <=> Campesterol + NADP+ (R07493, EC 1.3.1.-). Catalysed by Delta24-sterol reductase: 135079788, 135084254.
  4,4-Dimethyl-5alpha-cholesta-8,14,24-trien-3beta-ol <=> 14-Demethyllanosterol. 14-Demethyllanosterol + NADP+ <=> 4,4-Dimethyl-5alpha-cholesta-8,14,24-trien-3beta-ol + NADPH + H+ (R05639, EC 1.3.1.70). Catalysed by Delta14-sterol reductase (lamin-B receptor): LBR (135076085).
  OPC8-CoA <=> trans-2-Enoyl-OPC8-CoA. OPC8-CoA + FAD <=> trans-2-Enoyl-OPC8-CoA + FADH2 (R07888, EC 1.3.3.6). Catalysed by acyl-CoA oxidase: Acox3 (135072057), 135072062, 135081736, 135082408, 135082506, 135082615, 135083197, 135084365.
  OPC6-CoA <=> trans-2-Enoyl-OPC6-CoA. OPC6-CoA + FAD <=> trans-2-Enoyl-OPC6-CoA + FADH2 (R07892, EC 1.3.3.6). Catalysed by acyl-CoA oxidase: Acox3, 135072062, 135081736, 135082408, 135082506, 135082615, 135083197, 135084365.
  OPC4-CoA <=> trans-2-Enoyl-OPC4-CoA. OPC4-CoA + FAD <=> trans-2-Enoyl-OPC4-CoA + FADH2 (R07896, EC 1.3.3.6). Catalysed by acyl-CoA oxidase: Acox3, 135072062, 135081736, 135082408, 135082506, 135082615, 135083197, 135084365.
  4-Coumarate <=> p-Coumaroyl-CoA. ATP + 4-Coumarate + CoA <=> AMP + Diphosphate + p-Coumaroyl-CoA (R01616, EC 6.2.1.12). Catalysed by 4-coumarate--CoA ligase: 135071999, 135072009, 135072372, 135076872, 135077808, 135078002, 135078004, 135078039, 135078296, 135078297, 135080572, 135080576, 135081991, 135082139, 135082160, 135082230, 135082231, 135082389, 135082451, 135082503, 135082552, 135084734, 135085031.
  3-Methyl-2-oxobutanoic acid <=> L-Valine. L-Valine + 2-Oxoglutarate <=> 3-Methyl-2-oxobutanoic acid + L-Glutamate (R01214, EC 2.6.1.42). Catalysed by branched-chain amino acid aminotransferase: Bcat (135073296).
  (S)-3-Methyl-2-oxopentanoic acid <=> L-Isoleucine. L-Isoleucine + 2-Oxoglutarate <=> (S)-3-Methyl-2-oxopentanoic acid + L-Glutamate (R02199, EC 2.6.1.42). Catalysed by branched-chain amino acid aminotransferase: Bcat.
  L-Glutamate <=> L-Glutamyl-tRNA(Glu). tRNA(Glu) + L-Glutamate + ATP <=> L-Glutamyl-tRNA(Glu) + Diphosphate + AMP (R05578, EC 6.1.1.17). Catalysed by glutamyl-tRNA synthetase: GluRS-m (135086998); bifunctional glutamyl/prolyl-tRNA synthetase: GluProRS (135080738).
  Riboflavin <=> FMN. ATP + Riboflavin <=> ADP + FMN (R00549, EC 2.7.1.26). Catalysed by riboflavin kinase: Rfk (135081537).
  FMN <=> FAD. ATP + FMN <=> Diphosphate + FAD (R00161, EC 2.7.7.2). Catalysed by FAD synthetase: 135088495.
  4-Hydroxybenzoate + all-trans-Polyprenyl diphosphate <=> 4-Hydroxy-3-polyprenylbenzoate. all-trans-Polyprenyl diphosphate + 4-Hydroxybenzoate <=> 4-Hydroxy-3-polyprenylbenzoate + Diphosphate (R05000, EC 2.5.1.39). Catalysed by 4-hydroxybenzoate polyprenyltransferase: Coq2 (135085467).
  2-Methoxy-6-all-trans-polyprenyl-1,4-benzoquinol <=> 5-Methoxy-2-methyl-3-(all-trans-polyprenyl)benzene-1,4-diol. S-Adenosyl-L-methionine + 2-Methoxy-6-all-trans-polyprenyl-1,4-benzoquinol <=> S-Adenosyl-L-homocysteine + 5-Methoxy-2-methyl-3-(all-trans-polyprenyl)benzene-1,4-diol (R09737, EC 2.1.1.201). Catalysed by 2-methoxy-6-polyprenyl-1,4-benzoquinol methylase: Coq5 (135082025).
  D-Fructose 6-phosphate <=> D-Mannose 6-phosphate. D-Mannose 6-phosphate <=> D-Fructose 6-phosphate (R00772, EC 5.3.1.8). Catalysed by mannose-6-phosphate isomerase: Mpi (135076941).
  D-Mannose 6-phosphate <=> D-Mannose 1-phosphate (R01818, EC 5.4.2.8). Catalysed by phosphomannomutase: Pmm2 (135074332).
  D-Mannose 1-phosphate <=> GDP-mannose. GTP + D-Mannose 1-phosphate <=> Diphosphate + GDP-mannose (R00885, EC 2.7.7.13). Catalysed by mannose-1-phosphate guanylyltransferase: Gmppb (135081590), Gmppa (135082948).
  L-Methionine <=> S-Adenosyl-L-methionine. Orthophosphate + Diphosphate + S-Adenosyl-L-methionine <=> ATP + L-Methionine + H2O (R00177, EC 2.5.1.6). Catalysed by S-adenosylmethionine synthetase: Sam-S (135073893).
  L-Tryptophan <=> Tryptamine. L-Tryptophan <=> Tryptamine + CO2 (R00685, EC 4.1.1.105, 4.1.1.28). Catalysed by aromatic-L-amino-acid/L-tryptophan decarboxylase: 135087798, 135087810, 135088000.
  Amylose <=> Starch (R02110, EC 2.4.1.18). Catalysed by 1,4-alpha-glucan branching enzyme: AGBE (135078809).
  L-Aspartate <=> beta-Alanine. L-Aspartate <=> beta-Alanine + CO2 (R00489, EC 4.1.1.11, 4.1.1.15). Catalysed by glutamate decarboxylase: Gad1 (135085066); sulfinoalanine decarboxylase / aspartate 1-decarboxylase: black (135077133), 135081586.
  Phenylpyruvate <=> L-Phenylalanine. L-Phenylalanine + 2-Oxoglutarate <=> Phenylpyruvate + L-Glutamate (R00694, EC 2.6.1.1, 2.6.1.5). Catalysed by tyrosine aminotransferase: 135087752, 135087764; aspartate aminotransferase, cytoplasmic: Got1 (135084994); aspartate aminotransferase, mitochondrial: Got2 (135087640).
  O-Acetyl-L-serine + Hydrogen sulfide <=> L-Cysteine. O-Acetyl-L-serine + Hydrogen sulfide <=> L-Cysteine + Acetate (R00897, EC 2.5.1.47). Catalysed by cysteine synthase: 135077137.
  24-Methylenecholesterol <=> 24-epi-Campesterol. 24-Methylenecholesterol + NADPH + H+ <=> 24-epi-Campesterol + NADP+ (R11096, EC 1.3.1.-). Catalysed by Delta24-sterol reductase: 135079788, 135084254.
  trans,trans-Farnesyl diphosphate <=> ditrans,polycis-Polyprenyl diphosphate. trans,trans-Farnesyl diphosphate + n Isopentenyl diphosphate <=> ditrans,polycis-Polyprenyl diphosphate + n Diphosphate (R05556, EC 2.5.1.87). Catalysed by ditrans,polycis-polyprenyl diphosphate synthase: Dhdds (135073367).
  trans,trans-Farnesyl diphosphate <=> all-trans-Decaprenyl diphosphate. trans,trans-Farnesyl diphosphate + 7 Isopentenyl diphosphate <=> all-trans-Decaprenyl diphosphate + 7 Diphosphate (R09249, EC 2.5.1.91). Catalysed by decaprenyl-diphosphate synthase subunit 1: qless (135073949); decaprenyl-diphosphate synthase subunit 2: Pdss2 (135071254), 135080342, 135080344, 135084967.
  trans,trans-Farnesyl diphosphate <=> S-Farnesyl protein. trans,trans-Farnesyl diphosphate + Protein-cysteine <=> S-Farnesyl protein + Diphosphate (R09844, EC 2.5.1.58). Catalysed by protein farnesyltransferase subunit beta: Fntb (135080581); protein farnesyltransferase/geranylgeranyltransferase type-1 subunit alpha: Fnta (135076211).
  S-Farnesyl protein <=> Protein C-terminal S-farnesyl-L-cysteine. S-Farnesyl protein + H2O <=> Protein C-terminal S-farnesyl-L-cysteine + Peptide (R09845, EC 3.4.24.84). Catalysed by STE24 endopeptidase: 135076253; intramembrane prenyl-peptidase: Sras (135080383).
  Protein C-terminal S-farnesyl-L-cysteine <=> Protein C-terminal S-farnesyl-L-cysteine methyl ester. S-Adenosyl-L-methionine + Protein C-terminal S-farnesyl-L-cysteine <=> S-Adenosyl-L-homocysteine + Protein C-terminal S-farnesyl-L-cysteine methyl ester (R04496, EC 2.1.1.100). Catalysed by protein-S-isoprenylcysteine O-methyltransferase: ste14 (135075627).
  Zymosterol <=> 5alpha-Cholest-8-en-3beta-ol. Zymosterol + NADPH + H+ <=> 5alpha-Cholest-8-en-3beta-ol + NADP+ (R07498, EC 1.3.1.72). Catalysed by Delta24-sterol reductase: 135079788, 135084254.
  Acyl-carrier protein + Malonyl-CoA <=> Malonyl-[acyl-carrier protein]. Malonyl-CoA + Acyl-carrier protein <=> CoA + Malonyl-[acyl-carrier protein] (R01626, EC 2.3.1.39). Catalysed by [acyl-carrier-protein] S-malonyltransferase: beg (135075295).
  Acetyl-CoA + Oxaloacetate <=> Citrate. ATP + Citrate + CoA <=> ADP + Orthophosphate + Acetyl-CoA + Oxaloacetate (R00352, EC 2.3.3.8). Catalysed by ATP citrate (pro-S)-lyase: ATPCL (135086232).
  Acetyl-CoA <=> Malonyl-CoA. ATP + Acetyl-CoA + HCO3- <=> ADP + Orthophosphate + Malonyl-CoA (R00742, EC 6.4.1.2). Catalysed by acetyl-CoA carboxylase / biotin carboxylase 1: ACC (135085698).
  Acetaldehyde <=> Acetate. Acetaldehyde + NAD+ + H2O <=> Acetate + NADH + H+ (R00710, EC 1.2.1.3). Catalysed by aldehyde dehydrogenase (NAD+): 135072649, 135072650, 135073814, 135073842, Aldh (135079265), Aldh-III (135080029); aldehyde dehydrogenase family 7 member A1: Aldh7A1 (135071980).
  Acetate <=> Acetyl-CoA. ATP + Acetate + CoA <=> AMP + Diphosphate + Acetyl-CoA (R00235, EC 6.2.1.1). Catalysed by acetyl-CoA synthetase: AcCoAS (135086810).
  Propanoyl-CoA + Acetyl-CoA <=> 2-Methylacetoacetyl-CoA. Propanoyl-CoA + Acetyl-CoA <=> CoA + 2-Methylacetoacetyl-CoA (R00927, EC 2.3.1.16). Catalysed by acetyl-CoA acyltransferase 2: 135079619, yip2, 135079805; acetyl-CoA acyltransferase: Mtpbeta.
  trans-Cinnamate <=> Cinnamoyl-CoA. ATP + trans-Cinnamate + CoA <=> AMP + Diphosphate + Cinnamoyl-CoA (R02255, EC 6.2.1.12). Catalysed by 4-coumarate--CoA ligase: 135071999, 135072009, 135072372, 135076872, 135077808, 135078002, 135078004, 135078039, 135078296, 135078297, 135080572, 135080576, 135081991, 135082139, 135082160, 135082230, 135082231, 135082389, 135082451, 135082503, 135082552, 135084734, 135085031.
  Very-long-chain acyl-CoA + Malonyl-CoA <=> Very-long-chain 3-oxoacyl-CoA. Very-long-chain acyl-CoA + Malonyl-CoA <=> Very-long-chain 3-oxoacyl-CoA + CO2 + CoA (R10825, EC 2.3.1.199). Catalysed by elongation of very long chain fatty acids protein 6: Baldspot (135071256); elongation of very long chain fatty acids protein 4: 135071424, 135073401, 135077825, 135080667, 135088465; elongation of very long chain fatty acids protein 7: 135071107, 135071108, Elovl7 (135071109), 135080162, 135082330, 135088446, 135088459, sit (135088462), 135088464.
  Malonyl-CoA <=> Dodecanoyl-[acyl-carrier protein]. Malonyl-CoA + Acetyl-CoA <=> Dodecanoyl-[acyl-carrier protein] (R11671). Catalysed by [acyl-carrier-protein] S-malonyltransferase: beg.
  4-Hydroxybenzoate + all-trans-Nonaprenyl diphosphate <=> 3-Nonaprenyl-4-hydroxybenzoate. all-trans-Nonaprenyl diphosphate + 4-Hydroxybenzoate <=> Diphosphate + 3-Nonaprenyl-4-hydroxybenzoate (R07273, EC 2.5.1.39). Catalysed by 4-hydroxybenzoate polyprenyltransferase: Coq2.
  L-Aspartate <=> Oxaloacetate. L-Aspartate + 2-Oxoglutarate <=> Oxaloacetate + L-Glutamate (R00355, EC 2.6.1.1). Catalysed by aspartate aminotransferase, cytoplasmic: Got1; aspartate aminotransferase, mitochondrial: Got2.
  Pyruvate <=> Phosphoenolpyruvate. ATP + Pyruvate <=> ADP + Phosphoenolpyruvate (R00200, EC 2.7.1.40). Catalysed by pyruvate kinase: 135073753, 135073981, 135074232, 135088303.
  Pyruvate <=> Acetyl-CoA. Pyruvate + CoA + NAD+ <=> Acetyl-CoA + CO2 + NADH + H+ (R00209, EC 1.2.1.104). Catalysed by pyruvate dehydrogenase E1 component subunit alpha: L(b002) (135081139); pyruvate dehydrogenase E1 component subunit beta: Pdhb (135076745); dihydrolipoyl dehydrogenase: DLDH; pyruvate dehydrogenase E2 component (dihydrolipoyllysine-residue acetyltransferase): muc (135078910).
  Oxaloacetate <=> Phosphoenolpyruvate. GTP + Oxaloacetate <=> GDP + Phosphoenolpyruvate + CO2 (R00431, EC 4.1.1.32). Catalysed by phosphoenolpyruvate carboxykinase (GTP): 135082637.
  Oxaloacetate <=> Phosphoenolpyruvate. ITP + Oxaloacetate <=> IDP + Phosphoenolpyruvate + CO2 (R00726, EC 4.1.1.32). Catalysed by phosphoenolpyruvate carboxykinase (GTP): 135082637.
  Caffeate <=> Caffeoyl-CoA. ATP + Caffeate + CoA <=> AMP + Diphosphate + Caffeoyl-CoA (R01943, EC 6.2.1.12). Catalysed by 4-coumarate--CoA ligase: 135071999, 135072009, 135072372, 135076872, 135077808, 135078002, 135078004, 135078039, 135078296, 135078297, 135080572, 135080576, 135081991, 135082139, 135082160, 135082230, 135082231, 135082389, 135082451, 135082503, 135082552, 135084734, 135085031.
  Ferulate <=> Feruloyl-CoA. ATP + Ferulate + CoA <=> AMP + Diphosphate + Feruloyl-CoA (R02194, EC 6.2.1.12). Catalysed by 4-coumarate--CoA ligase: 135071999, 135072009, 135072372, 135076872, 135077808, 135078002, 135078004, 135078039, 135078296, 135078297, 135080572, 135080576, 135081991, 135082139, 135082160, 135082230, 135082231, 135082389, 135082451, 135082503, 135082552, 135084734, 135085031.
  Sinapyl alcohol <=> Syringyl lignin (R03919, EC 1.11.1.7). Catalysed by peroxiredoxin 6: Prx6a (135087161).
  Sinapate <=> Sinapoyl-CoA. ATP + Sinapate + CoA <=> AMP + Diphosphate + Sinapoyl-CoA (R02221, EC 6.2.1.12). Catalysed by 4-coumarate--CoA ligase: 135071999, 135072009, 135072372, 135076872, 135077808, 135078002, 135078004, 135078039, 135078296, 135078297, 135080572, 135080576, 135081991, 135082139, 135082160, 135082230, 135082231, 135082389, 135082451, 135082503, 135082552, 135084734, 135085031.
  5-Hydroxyferulic acid <=> 5-Hydroxyferuloyl-CoA. 5-Hydroxyferulic acid + CoA + ATP <=> 5-Hydroxyferuloyl-CoA + AMP + Diphosphate (R06583, EC 6.2.1.12). Catalysed by 4-coumarate--CoA ligase: 135071999, 135072009, 135072372, 135076872, 135077808, 135078002, 135078004, 135078039, 135078296, 135078297, 135080572, 135080576, 135081991, 135082139, 135082160, 135082230, 135082231, 135082389, 135082451, 135082503, 135082552, 135084734, 135085031.
  3,4-Dihydroxy-L-phenylalanine <=> Dopamine. 3,4-Dihydroxy-L-phenylalanine <=> Dopamine + CO2 (R02080, EC 4.1.1.28). Catalysed by aromatic-L-amino-acid/L-tryptophan decarboxylase: 135087798, 135087810, 135088000.
  Dopamine <=> 3,4-Dihydroxyphenylacetaldehyde. Dopamine + H2O + Oxygen <=> 3,4-Dihydroxyphenylacetaldehyde + Ammonia + Hydrogen peroxide (R04300, EC 1.4.3.4). Catalysed by monoamine oxidase: shps (135074565).
  L-Tyrosine <=> 3,4-Dihydroxy-L-phenylalanine. L-Tyrosine + Oxygen <=> 3,4-Dihydroxy-L-phenylalanine + H2O (R00731, EC 1.14.18.1). Catalysed by tyrosinase: PPO1 (135082019), 135082020, PPO2 (135082327).
  L-Tyrosine <=> 3-(4-Hydroxyphenyl)pyruvate. L-Tyrosine + 2-Oxoglutarate <=> 3-(4-Hydroxyphenyl)pyruvate + L-Glutamate (R00734, EC 2.6.1.1, 2.6.1.5). Catalysed by tyrosine aminotransferase: 135087752, 135087764; aspartate aminotransferase, cytoplasmic: Got1; aspartate aminotransferase, mitochondrial: Got2.
  L-Tyrosine <=> Tyramine. L-Tyrosine <=> Tyramine + CO2 (R00736, EC 4.1.1.28). Catalysed by aromatic-L-amino-acid/L-tryptophan decarboxylase: 135087798, 135087810, 135088000.
  Tyramine <=> Dopamine. Tyramine + Oxygen + NADH + H+ <=> Dopamine + NAD+ + H2O (R02383, EC 1.14.18.1). Catalysed by tyrosinase: PPO1, 135082020, PPO2.
  L-Tyrosine <=> 3,4-Dihydroxy-L-phenylalanine. L-Tyrosine + Tetrahydrobiopterin + Oxygen <=> 3,4-Dihydroxy-L-phenylalanine + 4a-Hydroxytetrahydrobiopterin (R07212, EC 1.14.16.2). Catalysed by tyrosine 3-monooxygenase: ple (135086919).
  Coniferyl alcohol <=> Guaiacyl lignin (R02596, EC 1.11.1.7). Catalysed by peroxiredoxin 6: Prx6a.
  4-Coumaryl alcohol <=> p-Hydroxyphenyl lignin (R04007, EC 1.11.1.7). Catalysed by peroxiredoxin 6: Prx6a.
  Dimethylallyl diphosphate <=> tRNA containing 6-isopentenyladenosine. Dimethylallyl diphosphate + tRNA adenine <=> Diphosphate + tRNA containing 6-isopentenyladenosine (R01122, EC 2.5.1.75). Catalysed by tRNA dimethylallyltransferase: 135077405.
  Menaquinol <=> 2,3-Epoxymenaquinone. 2,3-Epoxymenaquinone + Gla protein + H2O <=> Menaquinol + Gla protein precursor + CO2 + Oxygen (R09991, EC 4.1.1.90). Catalysed by vitamin K-dependent gamma-carboxylase: 135071243.
  Menaquinone <=> 2,3-Epoxymenaquinone. 2,3-Epoxymenaquinone + Dithiothreitol <=> Menaquinone + Oxidized dithiothreitol + H2O (R09992, EC 1.17.4.4). Catalysed by vitamin-K-epoxide reductase (warfarin-sensitive): Vkor (135075095).
  Phylloquinone <=> Vitamin K1 epoxide. Phylloquinone + Oxidized dithiothreitol + H2O <=> Vitamin K1 epoxide + Dithiothreitol (R03511, EC 1.17.4.4). Catalysed by vitamin-K-epoxide reductase (warfarin-sensitive): Vkor.
  Phylloquinol <=> Vitamin K1 epoxide. Gla protein + Vitamin K1 epoxide + H2O <=> Gla protein precursor + Phylloquinol + CO2 + Oxygen (R05144, EC 4.1.1.90). Catalysed by vitamin K-dependent gamma-carboxylase: 135071243.
  L-Histidine <=> Histamine. L-Histidine <=> Histamine + CO2 (R01167, EC 4.1.1.22). Catalysed by histidine decarboxylase: Hdc (135084854).
  L-Glutamate <=> 2-Oxoglutarate. 2 L-Glutamate + NAD+ <=> L-Glutamine + 2-Oxoglutarate + NADH + H+ (R00093, EC 1.4.1.14). Catalysed by glutamate synthase (NADH): Gogat (135071248).
  2-Oxoglutarate <=> Succinyl-CoA. 2-Oxoglutarate + CoA + NAD+ <=> Succinyl-CoA + CO2 + NADH + H+ (R08549, EC 1.2.1.105). Catalysed by 2-oxoglutarate dehydrogenase E1 component: 135071627, Nc73EF (135088559); dihydrolipoyl dehydrogenase: DLDH; 2-oxoglutarate dehydrogenase E2 component (dihydrolipoamide succinyltransferase): 135080896, 135086106.
  L-Glutamate <=> L-Glutamyl 5-phosphate. ATP + L-Glutamate <=> ADP + L-Glutamyl 5-phosphate (R00239, EC 2.7.2.11). Catalysed by delta-1-pyrroline-5-carboxylate synthetase: P5CS (135076290).
  Uroporphyrinogen I <=> Coproporphyrinogen I. Uroporphyrinogen I <=> Coproporphyrinogen I + 4 CO2 (R04972, EC 4.1.1.37). Catalysed by uroporphyrinogen decarboxylase: Urod.
  Coproporphyrinogen III <=> Coproporphyrin III. Coproporphyrinogen III + 3 Oxygen <=> Coproporphyrin III + 3 Hydrogen peroxide (R04178, EC 1.3.3.15). Catalysed by protoporphyrinogen/coproporphyrinogen III oxidase: Ppox.
  Heme <=> Biliverdin. Heme + 3 [Reduced NADPH---hemoprotein reductase] + 3 Oxygen <=> Biliverdin + CO + Fe2+ + 3 [Oxidized NADPH---hemoprotein reductase] + 3 H2O (R00311, EC 1.14.14.18). Catalysed by heme oxygenase 2: Ho (135083483).
  Heme <=> Heme O. Heme + H2O + trans,trans-Farnesyl diphosphate <=> Heme O + Diphosphate (R07411, EC 2.5.1.141). Catalysed by heme o synthase: Cox10 (135071693).
  Heme O <=> Heme A. Heme O + H2O + 2 Acceptor <=> Heme A + 2 Reduced acceptor (R07412, EC 1.17.99.9). Catalysed by heme a synthase: 135076335.
  3-Phospho-D-glycerate <=> 3-Phospho-D-glyceroyl phosphate. ATP + 3-Phospho-D-glycerate <=> ADP + 3-Phospho-D-glyceroyl phosphate (R01512, EC 2.7.2.3). Catalysed by phosphoglycerate kinase: Pgk (135080408).
  3-Phospho-D-glycerate <=> 3-Phosphonooxypyruvate. 3-Phospho-D-glycerate + NAD+ <=> 3-Phosphonooxypyruvate + NADH + H+ (R01513, EC 1.1.1.95). Catalysed by D-3-phosphoglycerate dehydrogenase / 2-oxoglutarate reductase: 135087241.
  L-Serine <=> Pyruvate. L-Serine <=> Pyruvate + Ammonia (R00220, EC 4.3.1.19). Catalysed by threonine dehydratase: 135080389, 135080390, 135080391, 135080557, 135080558, 135080559.
  L-Serine <=> O-Phospho-L-serine. O-Phospho-L-serine + H2O <=> L-Serine + Orthophosphate (R00582, EC 3.1.3.3). Catalysed by phosphoserine phosphatase: aay (135075280).
  O-Phospho-L-serine <=> 3-Phosphonooxypyruvate. O-Phospho-L-serine + 2-Oxoglutarate <=> 3-Phosphonooxypyruvate + L-Glutamate (R04173, EC 2.6.1.52). Catalysed by phosphoserine aminotransferase: Psat1 (135073859).
  L-Serine <=> L-Cysteine. L-Serine + Hydrogen sulfide <=> L-Cysteine + H2O (R00891, EC 4.2.1.22). Catalysed by cystathionine beta-synthase: 135080596, 135080597.
  L-Serine <=> L-Cystathionine. L-Serine + L-Homocysteine <=> L-Cystathionine + H2O (R01290, EC 4.2.1.22). Catalysed by cystathionine beta-synthase: 135080596, 135080597.
  L-Cystathionine <=> L-Cysteine. L-Cystathionine + H2O <=> L-Cysteine + Ammonia + 2-Oxobutanoate (R01001, EC 4.4.1.1). Catalysed by cystathionine gamma-lyase: Cth (135073024).
  L-Cystathionine <=> L-Homocysteine. L-Cystathionine + H2O <=> L-Homocysteine + Ammonia + Pyruvate (R01286, EC 4.4.1.13). Catalysed by kynurenine---oxoglutarate transaminase / cysteine-S-conjugate beta-lyase / glutamine---phenylpyruvate transaminase: Kyat (135079792).
  2-Oxo-5-methylthiopentanoic acid <=> Homomethionine. 2-Oxo-5-methylthiopentanoic acid + L-Amino acid <=> Homomethionine + 2-Oxo acid (R08622, EC 2.6.1.-). Catalysed by branched-chain amino acid aminotransferase: Bcat.
  L-Homocysteine <=> L-Methionine. S-Methyl-L-methionine + L-Homocysteine <=> 2 L-Methionine (R11063, EC 2.1.1.10). Catalysed by homocysteine S-methyltransferase: 135087848.
  D-Glycerate <=> 2-Phospho-D-glycerate. D-Glycerate + ATP <=> 2-Phospho-D-glycerate + ADP (R08572, EC 2.7.1.165). Catalysed by glycerate 2-kinase: 135083924.
  2-Phospho-D-glycerate <=> Phosphoenolpyruvate. 2-Phospho-D-glycerate <=> Phosphoenolpyruvate + H2O (R00658, EC 4.2.1.11). Catalysed by enolase 1/2/3: Eno (135075211), 135086857.
  2-Phospho-D-glycerate <=> 3-Phospho-D-glycerate (R01518, EC 5.4.2.11). Catalysed by 2,3-bisphosphoglycerate-dependent phosphoglycerate mutase: Pglym (135082524).
  Ammonia <=> L-Glutamine. L-Glutamine + H2O <=> L-Glutamate + Ammonia (R00256, EC 3.5.1.2, 6.3.5.5). Catalysed by glutaminase: GLS (135072363); carbamoyl-phosphate synthase / aspartate carbamoyltransferase / dihydroorotase: rudimentary.
  L-Proline <=> (S)-1-Pyrroline-5-carboxylate. L-Proline + NAD+ <=> (S)-1-Pyrroline-5-carboxylate + NADH + H+ (R01248, EC 1.5.1.2). Catalysed by pyrroline-5-carboxylate reductase: P5cr (135076521), 135084320.
  L-Proline <=> (S)-1-Pyrroline-5-carboxylate. L-Proline + NADP+ <=> (S)-1-Pyrroline-5-carboxylate + NADPH + H+ (R01251, EC 1.5.1.2). Catalysed by pyrroline-5-carboxylate reductase: P5cr, 135084320.
  L-Proline <=> (S)-1-Pyrroline-5-carboxylate. L-Proline + Quinone <=> (S)-1-Pyrroline-5-carboxylate + Hydroquinone (R01253, EC 1.5.5.2). Catalysed by proline dehydrogenase: slgA (135082527).
  ATP + Glycerol <=> ADP + sn-Glycerol 3-phosphate (R00847, EC 2.7.1.30). Catalysed by glycerol kinase: Gk-2 (135071842), Gk2 (135084584), Gk1 (135086618).
  ADP <=> ATP. ATP + H2O <=> ADP + Orthophosphate (R00086, EC 3.6.1.15). Catalysed by nucleoside-triphosphatase: 135074399.
  ATP + 1-Acylglycerol <=> ADP + 1-Acyl-sn-glycerol 3-phosphate (R02757, EC 2.7.1.94). Catalysed by acylglycerol kinase: Mulk (135072691).
  Links 1-Acylglycerol and Glycerol. 1-Acylglycerol + H2O <=> Glycerol + Fatty acid (R01351, EC 3.1.1.23). Catalysed by abhydrolase domain-containing protein 16A: 135087006.
  Links Glycerol and D-Glyceraldehyde. Glycerol + NAD+ <=> D-Glyceraldehyde + NADH + H+ (R01036, EC 1.1.1.21). Catalysed by aldehyde reductase: 135074495, 135085982, 135086146.
  Links D-Glyceraldehyde and D-Glycerate. D-Glyceraldehyde + NAD+ + H2O <=> D-Glycerate + NADH + H+ (R01752, EC 1.2.1.3). Catalysed by aldehyde dehydrogenase (NAD+): 135072649, 135072650, 135073814, 135073842, Aldh, Aldh-III; aldehyde dehydrogenase family 7 member A1: Aldh7A1.
  Links Triacylglycerol and 1,2-Diacyl-sn-glycerol. Triacylglycerol + H2O <=> 1,2-Diacyl-sn-glycerol + Fatty acid (R02250, EC 3.1.1.3). Catalysed by bile salt-stimulated lipase: 135071284; pancreatic triacylglycerol lipase: 135071100, 135071102; pancreatic lipase-related protein 2: 135082822, 135082927; gastric triacylglycerol lipase: 135074371.
  1,2-Diacyl-sn-glycerol <=> Phosphatidate. Phosphatidate + H2O <=> 1,2-Diacyl-sn-glycerol + Orthophosphate (R02239, EC 3.1.3.4). Catalysed by phospholipid phosphatase: 135079822, 135079823, 135079839, 135080085, 135080091, 135080095; phosphatidate phosphatase LPIN: Lpin (135088326); diacylglycerol diphosphate phosphatase / phosphatidate phosphatase: 135086034.
  Phosphatidylserine <=> Phosphatidylethanolamine. Phosphatidylserine <=> Phosphatidylethanolamine + CO2 (R02055, EC 4.1.1.65). Catalysed by phosphatidylserine decarboxylase: Pisd (135085436).
  Phosphatidylethanolamine <=> Phosphatidate. Phosphatidylethanolamine + H2O <=> Ethanolamine + Phosphatidate (R02051, EC 3.1.4.4). Catalysed by phospholipase D1/2: Pld (135073403); phospholipase D3/4: 135076295.
  Phosphatidate <=> CDP-diacylglycerol. CTP + Phosphatidate <=> Diphosphate + CDP-diacylglycerol (R01799, EC 2.7.7.41). Catalysed by phosphatidate cytidylyltransferase: Cds (135071253).

The pathway described above: Biosynthesis of secondary metabolites - Ostrinia nubilalis (European corn borer)
KEGG pathway onu01110
Class: Pathway map
